Context-specific HBEC model from Recon3D via FASTCORE (MSBIDynamics/HMPV-Host-VBOF): Cholesterol metabolism (part 1 of 2)
Organism: Homo sapiens
240 reactions and 35 genes.

- 3 Oxygen + 3 H+ + 3 NADPH + 14-Demethyllanosterol -> 4 H2O + 3 NADP+ + 4Alpha-Methylzymosterol-4-Carboxylate in the endoplasmic_reticulum. C-4 Sterol Methyl Oxidase (4, 4-Dimethylzymosterol) (EC 4.2.1.17), encoded by MSMO1. EC 1.-.-.- NCD ER version NJ
- NADP+ + 4Alpha-Methylzymosterol-4-Carboxylate -> H+ + NADPH + CO2 + 3-Keto-4-Methylzymosterol in the endoplasmic_reticulum. C-3 Sterol Dehydrogenase (4-Methylzymosterol), encoded by NSDHL. PMID 10710235, 14506130. NCD ER version NJ
- Oxygen + NADP+ + 3-Keto-4-Methylzymosterol -> H+ + NADPH + CO2 + Zymosterol Intermediate 2 in the endoplasmic_reticulum. C-4 Methyl Sterol Oxidase, encoded by NSDHL.
- H+ + NADPH + Zymosterol Intermediate 2 -> NADP+ + Zymosterol in the endoplasmic_reticulum. C-3 Sterol Keto Reductase (Zymosterol) (EC 4.2.1.17), encoded by HSD17B4. PMID 12829805.
- Zymosterol + FADH2 -> FAD + Cholesta-8(9)-En-3Beta-Ol in the endoplasmic_reticulum. 24-Dehydrocholesterol Reductase [Precursor], encoded by DHCR24. PMID 17984220, 19520779, 19520780. lanosterol -> cholesterol pathway FAD known to be cofactor, other details missing NJ
- Cholesta-8(9)-En-3Beta-Ol -> 5Alpha-Cholest-7-En-3Beta-Ol in the endoplasmic_reticulum. 3-Beta-Hydroxysteroid-Delta (8), Delta (7)-Isomerase (EC 5.3.3.5), encoded by EBP. PMID 10391219. involved in lanosterol -> cholesterol pathway NJ
- NADP+ + 5Alpha-Cholest-7-En-3Beta-Ol <-> H+ + NADPH + 5Alpha-Cholesta-7,24-Dien-3Beta-Ol in the endoplasmic_reticulum. Lanosterol D24-Reductase (EC 1.3.1.72), encoded by DHCR24. PMID 7946524.
- FADH2 + 5Alpha-Cholesta-7,24-Dien-3Beta-Ol -> FAD + 5Alpha-Cholest-7-En-3Beta-Ol in the endoplasmic_reticulum. 24-Dehydrocholesterol Reductase [Precursor] (EC 2.3.1.42), encoded by DHCR24 or CYP7A1. PMID 17984220, 19520779, 19520780. lanosterol -> cholesterol pathway FAD known to be cofactor, other details missing NJ
- 5Alpha-Cholest-7-En-3Beta-Ol <-> Cholesta-8(9)-En-3Beta-Ol in the endoplasmic_reticulum. 5Alpha-Cholest-7-En-3Beta-Ol Delta7-Delta8-Isomerase (EC 5.3.3.5), encoded by EBP. PMID 12133002, 4475632, 5810070.
- H+ + NADPH + Zymosterol <-> NADP+ + Cholesta-8(9)-En-3Beta-Ol in the endoplasmic_reticulum. Delta24-Sterol Reductase (EC 1.3.1.72), encoded by DHCR24. PMID 12162789, 9291139, 9638657.
- Oxygen + H+ + NADPH + 5Alpha-Cholesta-7,24-Dien-3Beta-Ol -> 2 H2O + NADP+ + Cholesta-5,7,24-Trien-3Beta-Ol in the endoplasmic_reticulum. Lathosterol Oxidase (EC 1.3.3.2), encoded by SC5D. PMID 10344195. lanosterol -> cholesterol pathway NJ
- H+ + NADPH + Cholesta-5,7,24-Trien-3Beta-Ol -> NADP+ + Desmosterol in the endoplasmic_reticulum. 7-Dehydrocholesterol Reductase (EC 1.3.1.21), encoded by DHCR7. PMID 9465114.
- FADH2 + Desmosterol -> Cholesterol + FAD in the endoplasmic_reticulum. 24-Dehydrocholesterol Reductase [Precursor] (EC 2.3.1.42), encoded by DHCR24. PMID 17984220, 19520779, 19520780. lanosterol -> cholesterol pathway FAD known to be cofactor, other details missing NJ
- Cholesterol + Lauroyl Coenzyme A -> CoA + Cholest-5-En-3Beta-Yl Dodecanoate in the endoplasmic_reticulum. Acyl Coenzyme A:Cholesterol O-Acyltransferase (EC 2.3.1.26), encoded by SOAT1 or SOAT2.
- H2O + Cholest-5-En-3Beta-Yl Dodecanoate -> H+ + Cholesterol + Dodecanoic Acid in the endoplasmic_reticulum. Steryl-Ester Acylhydrolase (EC 3.1.1.13), encoded by LIPA or CEL.
- Cholesterol + Tridecanoyl Coenzyme A -> CoA + Cholesterol-Ester-Tridec in the endoplasmic_reticulum. Acyl Coenzyme A:Cholesterol O-Acyltransferase (EC 2.3.1.26), encoded by SOAT1 or SOAT2.
- H2O + Cholesterol-Ester-Tridec -> H+ + Cholesterol + Tridecanoic Acid in the endoplasmic_reticulum. Steryl-Ester Acylhydrolase (EC 3.1.1.13), encoded by LIPA or CEL.
- Cholesterol + Myristoyl Coenzyme A -> CoA + Cholest-5-En-3Beta-Yl Tetradecanoate in the endoplasmic_reticulum. Acyl Coenzyme A:Cholesterol O-Acyltransferase (EC 2.3.1.26), encoded by SOAT1 or SOAT2.
- H2O + Cholest-5-En-3Beta-Yl Tetradecanoate -> H+ + Cholesterol + Tetradecanoic Acid in the endoplasmic_reticulum. Steryl-Ester Acylhydrolase (EC 3.1.1.13), encoded by LIPA or CEL.
- Cholesterol + 9E-Tetradecenoyl Coenzyme A -> CoA + Cholest-5-En-3B-Yl (9Z-Tetradecenoate) in the endoplasmic_reticulum. Acyl Coenzyme A:Cholesterol O-Acyltransferase (EC 2.3.1.26), encoded by SOAT1 or SOAT2.
- H2O + Cholest-5-En-3B-Yl (9Z-Tetradecenoate) -> H+ + Cholesterol + 9E-Tetradecenoic Acid (N-C14:1) in the endoplasmic_reticulum. Steryl-Ester Acylhydrolase (EC 3.1.1.13), encoded by LIPA or CEL.
- Cholesterol + Cis-Myrist-7-Enoyl Coenzyme A -> CoA + Cholesterol-Ester-7-Tetrade in the endoplasmic_reticulum. Acyl Coenzyme A:Cholesterol O-Acyltransferase (EC 2.3.1.26), encoded by SOAT1 or SOAT2.
- H2O + Cholesterol-Ester-7-Tetrade -> H+ + Cholesterol + 7Z-Tetradecenoic Acid in the endoplasmic_reticulum. Steryl-Ester Acylhydrolase (EC 3.1.1.13), encoded by LIPA or CEL.
- Cholesterol + 5Z-Tetradecenoyl Coenzyme A -> CoA + Cholesterol-Ester-5-Tetra in the endoplasmic_reticulum. Acyl Coenzyme A:Cholesterol O-Acyltransferase (EC 2.3.1.26), encoded by SOAT1 or SOAT2.
- H2O + Cholesterol-Ester-5-Tetra -> H+ + Cholesterol + 5Z-Tetradecenoic Acid in the endoplasmic_reticulum. Steryl-Ester Acylhydrolase (EC 3.1.1.13), encoded by LIPA or CEL.
- Cholesterol + Pentadecanoyl Coenzyme A -> CoA + Cholest-5-En-3B-Yl (Pentadecanoate) in the endoplasmic_reticulum. Acyl Coenzyme A:Cholesterol O-Acyltransferase (EC 2.3.1.26), encoded by SOAT1 or SOAT2.
- H2O + Cholest-5-En-3B-Yl (Pentadecanoate) -> H+ + Cholesterol + Pentadecanoic Acid in the endoplasmic_reticulum. Steryl-Ester Acylhydrolase (EC 3.1.1.13), encoded by LIPA or CEL.
- Cholesterol + 7Z-Hexadecenoyl Coenzyme A -> CoA + Cholesterol-Ester-7-Hexa in the endoplasmic_reticulum. Acyl Coenzyme A:Cholesterol O-Acyltransferase (EC 2.3.1.26), encoded by SOAT1 or SOAT2.
- H2O + Cholesterol-Ester-7-Hexa -> H+ + Cholesterol + 7Z-Hexadecenoic Acid in the endoplasmic_reticulum. Steryl-Ester Acylhydrolase (EC 3.1.1.13), encoded by LIPA or CEL.
- Cholesterol + Heptadecanoyl Coenzyme A -> CoA + Cholest-5-En-3B-Yl (Heptadecanoate) in the endoplasmic_reticulum. Acyl Coenzyme A:Cholesterol O-Acyltransferase (EC 2.3.1.26), encoded by SOAT1 or SOAT2.
- H2O + Cholest-5-En-3B-Yl (Heptadecanoate) -> H+ + Cholesterol + Margaric Acid in the endoplasmic_reticulum. Steryl-Ester Acylhydrolase (EC 3.1.1.13), encoded by LIPA or CEL.
- Cholesterol + 10Z-Heptadecenoyl Coenzyme A -> CoA + Cholest-5-En-3B-Yl (9Z-Heptadecenoate) in the endoplasmic_reticulum. Acyl Coenzyme A:Cholesterol O-Acyltransferase (EC 2.3.1.26), encoded by SOAT1 or SOAT2.
- H2O + Cholest-5-En-3B-Yl (9Z-Heptadecenoate) -> H+ + Cholesterol + 10Z-Heptadecenoic Acid in the endoplasmic_reticulum. Steryl-Ester Acylhydrolase (EC 3.1.1.13), encoded by LIPA or CEL.
- Cholesterol + 9Z-Heptadecenoyl Coenzyme A -> CoA + Cholesterol-Ester-9-Heptade in the endoplasmic_reticulum. Acyl Coenzyme A:Cholesterol O-Acyltransferase (EC 2.3.1.26), encoded by SOAT1 or SOAT2.
- H2O + Cholesterol-Ester-9-Heptade -> H+ + Cholesterol + 9Z-Heptadecenoic Acid in the endoplasmic_reticulum. Steryl-Ester Acylhydrolase (EC 3.1.1.13), encoded by LIPA or CEL.
- Cholesterol + 13Z-Octadecenoyl Coenzyme A -> CoA + Cholesterol-Ester-13-Octade in the endoplasmic_reticulum. Acyl Coenzyme A:Cholesterol O-Acyltransferase (EC 2.3.1.26), encoded by SOAT1 or SOAT2.
- H2O + Cholesterol-Ester-13-Octade -> H+ + Cholesterol + 13Z-Octadecenoic Acid in the endoplasmic_reticulum. Steryl-Ester Acylhydrolase (EC 3.1.1.13), encoded by LIPA or CEL.
- Cholesterol + 11Z-Octadecenoyl Coenzyme A -> CoA + Cholesterol-Ester-Cis-Vac in the endoplasmic_reticulum. Acyl Coenzyme A:Cholesterol O-Acyltransferase (EC 2.3.1.26), encoded by SOAT1 or SOAT2.
- H2O + Cholesterol-Ester-Cis-Vac -> H+ + Cholesterol + Vaccenic Acid in the endoplasmic_reticulum. Steryl-Ester Acylhydrolase (EC 3.1.1.13), encoded by LIPA or CEL.
- Cholesterol + 9E-Octadecenoic Acid -> CoA + Cholesterol-Ester-9-Octa in the endoplasmic_reticulum. Acyl Coenzyme A:Cholesterol O-Acyltransferase (EC 2.3.1.26), encoded by SOAT1 or SOAT2.
- H2O + Cholesterol-Ester-9-Octa -> H+ + Cholesterol + (9E)-Octadecenoic Acid in the endoplasmic_reticulum. Steryl-Ester Acylhydrolase (EC 3.1.1.13), encoded by LIPA or CEL.
- Cholesterol + (6Z,9Z)-Octadecadienoyl Coenzyme A -> CoA + Cholesterol-Ester-6,9-Octa in the endoplasmic_reticulum. Acyl Coenzyme A:Cholesterol O-Acyltransferase (EC 2.3.1.26), encoded by SOAT1 or SOAT2.
- H2O + Cholesterol-Ester-6,9-Octa -> H+ + Cholesterol + Linoelaidic Acid (All Trans C18:2) in the endoplasmic_reticulum. Steryl-Ester Acylhydrolase (EC 3.1.1.13), encoded by LIPA or CEL.
- Cholesterol + Nonadecanoyl Coenzyme A -> CoA + Cholest-5-En-3Beta-Yl Nonadecanoate in the endoplasmic_reticulum. Acyl Coenzyme A:Cholesterol O-Acyltransferase (EC 2.3.1.26), encoded by SOAT1 or SOAT2.
- H2O + Cholest-5-En-3Beta-Yl Nonadecanoate -> H+ + Cholesterol + Nonadecanoic Acid in the endoplasmic_reticulum. Steryl-Ester Acylhydrolase (EC 3.1.1.13), encoded by LIPA or CEL.
- Cholesterol + Arachidoyl Coenzyme A -> CoA + Cholest-5-En-3Beta-Yl Eicosanoate in the endoplasmic_reticulum. Acyl Coenzyme A:Cholesterol O-Acyltransferase (EC 2.3.1.26), encoded by SOAT1 or SOAT2.
- H2O + Cholest-5-En-3Beta-Yl Eicosanoate -> H+ + Cholesterol + Arachidic Acid in the endoplasmic_reticulum. Steryl-Ester Acylhydrolase (EC 3.1.1.13), encoded by LIPA or CEL.
- Cholesterol + 13Z-Eicosenoyl Coenzyme A -> CoA + Cholesterol-Ester-13-Eicose in the endoplasmic_reticulum. Acyl Coenzyme A:Cholesterol O-Acyltransferase (EC 2.3.1.26), encoded by SOAT1 or SOAT2.
- H2O + Cholesterol-Ester-13-Eicose -> H+ + Cholesterol + 13Z-Eicosenoic Acid in the endoplasmic_reticulum. Steryl-Ester Acylhydrolase (EC 3.1.1.13), encoded by LIPA or CEL.
- Cholesterol + 11Z-Eicosenoyl Coenzyme A -> CoA + Cholest-5-En-3Beta-Yl (11Z-Eicosenoate) in the endoplasmic_reticulum. Acyl Coenzyme A:Cholesterol O-Acyltransferase (EC 2.3.1.26), encoded by SOAT1 or SOAT2.
- H2O + Cholest-5-En-3Beta-Yl (11Z-Eicosenoate) -> H+ + Cholesterol + 11-Cis-Eicosenoate in the endoplasmic_reticulum. Steryl-Ester Acylhydrolase (EC 3.1.1.13), encoded by LIPA or CEL.
- Cholesterol + 9Z-Eicosenoyl Coenzyme A -> CoA + Cholesterol-Ester-9-Eicose in the endoplasmic_reticulum. Acyl Coenzyme A:Cholesterol O-Acyltransferase (EC 2.3.1.26), encoded by SOAT1 or SOAT2.
- H2O + Cholesterol-Ester-9-Eicose -> H+ + Cholesterol + 9Z-Eicosenoic Acid in the endoplasmic_reticulum. Steryl-Ester Acylhydrolase (EC 3.1.1.13), encoded by LIPA or CEL.
- Cholesterol + 8Z,11Z-Eicosadienoyl Coenzyme A -> CoA + Cholesterol-Ester-8,11-Eico in the endoplasmic_reticulum. Acyl Coenzyme A:Cholesterol O-Acyltransferase (EC 2.3.1.26), encoded by SOAT1 or SOAT2.
- H2O + Cholesterol-Ester-8,11-Eico -> H+ + Cholesterol + 8Z,11Z-Eicosadienoic Acid in the endoplasmic_reticulum. Steryl-Ester Acylhydrolase (EC 3.1.1.13), encoded by LIPA or CEL.
- Cholesterol + 5Z,8Z,11Z-Eicosatrienoyl Coenzyme A -> CoA + Cholesterol-Ester-5,8,11-Eico in the endoplasmic_reticulum. Acyl Coenzyme A:Cholesterol O-Acyltransferase (EC 2.3.1.26), encoded by SOAT1 or SOAT2.
- H2O + Cholesterol-Ester-5,8,11-Eico -> Cholesterol + 5Z,8Z,11Z-Eicosatrienoic Acid in the endoplasmic_reticulum. Steryl-Ester Acylhydrolase (EC 3.1.1.13), encoded by LIPA or CEL.
- Cholesterol + Heneicosanoyl Coenzyme A -> CoA + Cholesterol-Ester-Heneico in the endoplasmic_reticulum. Acyl Coenzyme A:Cholesterol O-Acyltransferase (EC 2.3.1.26), encoded by SOAT1 or SOAT2.
- H2O + Cholesterol-Ester-Heneico -> H+ + Cholesterol + Heneicosanoic Acid in the endoplasmic_reticulum. Steryl-Ester Acylhydrolase (EC 3.1.1.13), encoded by LIPA or CEL.
- Cholesterol + Docosanoyl Coenzyme A -> CoA + Cholest-5-En-3Beta-Yl Docosanoate in the endoplasmic_reticulum. Acyl Coenzyme A:Cholesterol O-Acyltransferase (EC 2.3.1.26), encoded by SOAT1 or SOAT2.
- H2O + Cholest-5-En-3Beta-Yl Docosanoate -> H+ + Cholesterol + Docosanoic Acid in the endoplasmic_reticulum. Steryl-Ester Acylhydrolase (EC 3.1.1.13), encoded by LIPA or CEL.
- Cholesterol + Docosenoyl Coenzyme A -> CoA + Cholest-5-En-3B-Yl (13Z-Docosenoate) in the endoplasmic_reticulum. Acyl Coenzyme A:Cholesterol O-Acyltransferase (EC 2.3.1.26), encoded by SOAT1 or SOAT2.
- H2O + Cholest-5-En-3B-Yl (13Z-Docosenoate) -> H+ + Cholesterol + 13-Docosenoate in the endoplasmic_reticulum. Steryl-Ester Acylhydrolase (EC 3.1.1.13), encoded by LIPA or CEL.
- Cholesterol + 11Z-Docosenoyl Coenzyme A -> CoA + Cholesterol-Ester-11-Docose in the endoplasmic_reticulum. Acyl Coenzyme A:Cholesterol O-Acyltransferase (EC 2.3.1.26), encoded by SOAT1 or SOAT2.
- H2O + Cholesterol-Ester-11-Docose -> H+ + Cholesterol + 11Z-Docosenoic Acid in the endoplasmic_reticulum. Steryl-Ester Acylhydrolase (EC 3.1.1.13), encoded by LIPA or CEL.
- Cholesterol + Tricosanoyl Coenzyme A -> CoA + Cholesterol-Ester-Trico in the endoplasmic_reticulum. Acyl Coenzyme A:Cholesterol O-Acyltransferase (EC 2.3.1.26), encoded by SOAT1 or SOAT2.
- H2O + Cholesterol-Ester-Trico -> H+ + Cholesterol + Tricosanoic Acid in the endoplasmic_reticulum. Steryl-Ester Acylhydrolase (EC 3.1.1.13), encoded by LIPA or CEL.
- Cholesterol + Tetracosanoyl Coenzyme A -> CoA + Cholesterol-Ester-Tetraco in the endoplasmic_reticulum. Acyl Coenzyme A:Cholesterol O-Acyltransferase (EC 2.3.1.26), encoded by SOAT1 or SOAT2.
- H2O + Cholesterol-Ester-Tetraco -> H+ + Cholesterol + Lignocerate in the endoplasmic_reticulum. Steryl-Ester Acylhydrolase (EC 3.1.1.13), encoded by LIPA or CEL.
- Cholesterol + Cis-15-Tetracosenoyl Coenzyme A -> CoA + Cholest-5-En-3Beta-Yl (15Z-Tetracosenoate) in the endoplasmic_reticulum. Acyl Coenzyme A:Cholesterol O-Acyltransferase (EC 2.3.1.26), encoded by SOAT1 or SOAT2.
- H2O + Cholest-5-En-3Beta-Yl (15Z-Tetracosenoate) -> H+ + Cholesterol + Nervonic Acid in the endoplasmic_reticulum. Steryl-Ester Acylhydrolase (EC 3.1.1.13), encoded by LIPA or CEL.
- Cholesterol + Hexacosanoyl Coenzyme A -> CoA + Cholesterol-Ester-Hexacosa in the endoplasmic_reticulum. Acyl Coenzyme A:Cholesterol O-Acyltransferase (EC 2.3.1.26), encoded by SOAT1 or SOAT2.
- H2O + Cholesterol-Ester-Hexacosa -> H+ + Cholesterol + Cerotic Acid in the endoplasmic_reticulum. Steryl-Ester Acylhydrolase (EC 3.1.1.13), encoded by LIPA or CEL.
- Cholesterol + 17Z-Hexacosenoyl Coenzyme A -> CoA + Cholesterol-Ester-Hexecose in the endoplasmic_reticulum. Acyl Coenzyme A:Cholesterol O-Acyltransferase (EC 2.3.1.26), encoded by SOAT1 or SOAT2.
- H2O + Cholesterol-Ester-Hexecose -> H+ + Cholesterol + 17Z-Hexacosenoic Acid in the endoplasmic_reticulum. Steryl-Ester Acylhydrolase (EC 3.1.1.13), encoded by LIPA or CEL.
- Cholesterol + Stearidonoyl Coenzyme A -> CoA + Cholesterol-Ester-6,9,12,15-Octa in the endoplasmic_reticulum. Acyl Coenzyme A:Cholesterol O-Acyltransferase (EC 2.3.1.26), encoded by SOAT1 or SOAT2.
- H2O + Cholesterol-Ester-6,9,12,15-Octa -> H+ + Cholesterol + Stearidonic Acid C18:4, N-3 in the endoplasmic_reticulum. Steryl-Ester Acylhydrolase (EC 3.1.1.13), encoded by LIPA or CEL.
- Cholesterol + (8Z,11Z,14Z,17Z)-Eicosatetraenoyl Coenzyme A -> CoA + Cholesterol-Ester-8,11,14,17-Eico in the endoplasmic_reticulum. Acyl Coenzyme A:Cholesterol O-Acyltransferase (EC 2.3.1.26), encoded by SOAT1 or SOAT2.
- H2O + Cholesterol-Ester-8,11,14,17-Eico -> H+ + Cholesterol + Omega-3-Arachidonic Acid in the endoplasmic_reticulum. Steryl-Ester Acylhydrolase (EC 3.1.1.13), encoded by LIPA or CEL.
- Cholesterol + Eicosa-5,8,11,14,17-All-Cis-Pentaenoyl Coenzyme A -> CoA + Cholest-5-En-3Beta-Yl (5Z,8Z,11Z,14Z,17Z-Eicosapentaenoate) in the endoplasmic_reticulum. Acyl Coenzyme A:Cholesterol O-Acyltransferase (EC 2.3.1.26), encoded by SOAT1 or SOAT2.
- H2O + Cholest-5-En-3Beta-Yl (5Z,8Z,11Z,14Z,17Z-Eicosapentaenoate) -> H+ + Cholesterol + Timnodonic Acid C20:5, N-3 in the endoplasmic_reticulum. Steryl-Ester Acylhydrolase (EC 3.1.1.13), encoded by LIPA or CEL.
- Cholesterol + Docosa-7,10,13,16,19-All-Cis-Pentaenoyl Coenzyme A -> CoA + Cholest-5-En-3Beta-Yl (7Z,10Z,13Z,16Z,19Z-Docosapentaenoate) in the endoplasmic_reticulum. Acyl Coenzyme A:Cholesterol O-Acyltransferase (EC 2.3.1.26), encoded by SOAT1 or SOAT2.
- H2O + Cholest-5-En-3Beta-Yl (7Z,10Z,13Z,16Z,19Z-Docosapentaenoate) -> H+ + Cholesterol + Docosapentaenoic Acid in the endoplasmic_reticulum. Steryl-Ester Acylhydrolase (EC 3.1.1.13), encoded by LIPA or CEL.
- Cholesterol + (9Z,12Z,15Z,18Z,21Z)-Tetracosapentaenoyl Coenzyme A -> CoA + Cholesterol-Ester-9,12,15,18,21-Tetra in the endoplasmic_reticulum. Acyl Coenzyme A:Cholesterol O-Acyltransferase (EC 2.3.1.26), encoded by SOAT1 or SOAT2.
- H2O + Cholesterol-Ester-9,12,15,18,21-Tetra -> H+ + Cholesterol + 9Z,12Z,15Z,18Z,21Z-Tetracosapentaenoic Acid in the endoplasmic_reticulum. Steryl-Ester Acylhydrolase (EC 3.1.1.13), encoded by LIPA or CEL.
- Cholesterol + Tetracosa-6,9,12,15,18,21-All-Cis-Hexaenoyl Coenzyme A -> CoA + Cholesterol-Ester-6,9,12,15,18,21-Tetra in the endoplasmic_reticulum. Acyl Coenzyme A:Cholesterol O-Acyltransferase (EC 2.3.1.26), encoded by SOAT1 or SOAT2.
- H2O + Cholesterol-Ester-6,9,12,15,18,21-Tetra -> H+ + Cholesterol + 6Z,9Z,12Z,15Z,18Z,21Z-Tetracosahexaenoic Acid in the endoplasmic_reticulum. Steryl-Ester Acylhydrolase (EC 3.1.1.13), encoded by LIPA or CEL.
- Cholesterol + Cervonyl Coenzyme A -> CoA + Cholest-5-En-3Beta-Yl (4Z,7Z,10Z,13Z,16Z,19Z-Docosahexaenoate) in the endoplasmic_reticulum. Acyl Coenzyme A:Cholesterol O-Acyltransferase (EC 2.3.1.26), encoded by SOAT1 or SOAT2.
- H2O + Cholest-5-En-3Beta-Yl (4Z,7Z,10Z,13Z,16Z,19Z-Docosahexaenoate) -> H+ + Cholesterol + Cervonic Acid, C22:6 N-3 in the endoplasmic_reticulum. Steryl-Ester Acylhydrolase (EC 3.1.1.13), encoded by LIPA or CEL.
- Cholesterol + 11Z,14Z,17Z-Eicosatrienoyl Coenzyme A -> CoA + Cholesterol-Ester-11,14,17-Eico in the endoplasmic_reticulum. Acyl Coenzyme A:Cholesterol O-Acyltransferase (EC 2.3.1.26), encoded by SOAT1 or SOAT2.
- H2O + Cholesterol-Ester-11,14,17-Eico -> H+ + Cholesterol + 11Z,14Z,17Z-Eicosatrienoic Acid in the endoplasmic_reticulum. Steryl-Ester Acylhydrolase (EC 3.1.1.13), encoded by LIPA or CEL.
- Cholesterol + 13Z,16Z,19Z-Docosatrienoyl Coenzyme A -> CoA + Cholesterol-Ester-13,16,19-Doco in the endoplasmic_reticulum. Acyl Coenzyme A:Cholesterol O-Acyltransferase (EC 2.3.1.26), encoded by SOAT1 or SOAT2.
- H2O + Cholesterol-Ester-13,16,19-Doco -> H+ + Cholesterol + 13Z,16Z,19Z-Docosatrienoic Acid in the endoplasmic_reticulum. Steryl-Ester Acylhydrolase (EC 3.1.1.13), encoded by LIPA or CEL.
- Cholesterol + Dihomo-Gamma-Linolenyl Coenzyme A -> CoA + Cholest-5-En-3Beta-Yl (8Z,11Z,14Z-Eicosatrienoate) in the endoplasmic_reticulum. Acyl Coenzyme A:Cholesterol O-Acyltransferase (EC 2.3.1.26), encoded by SOAT1 or SOAT2.
- H2O + Cholest-5-En-3Beta-Yl (8Z,11Z,14Z-Eicosatrienoate) -> H+ + Cholesterol + Dihomo-Gamma-Linolenate in the endoplasmic_reticulum. Steryl-Ester Acylhydrolase (EC 3.1.1.13), encoded by LIPA or CEL.
- Cholesterol + Adrenoyl Coenzyme A -> CoA + Cholest-5-En-3Beta-Yl (7Z,10Z,13Z,16Z-Docosatetraenoate) in the endoplasmic_reticulum. Acyl Coenzyme A:Cholesterol O-Acyltransferase (EC 2.3.1.26), encoded by SOAT1 or SOAT2.
- H2O + Cholest-5-En-3Beta-Yl (7Z,10Z,13Z,16Z-Docosatetraenoate) -> H+ + Cholesterol + Adrenic Acid in the endoplasmic_reticulum. Steryl-Ester Acylhydrolase (EC 3.1.1.13), encoded by LIPA or CEL.
- Cholesterol + (9Z,12Z,15Z,18Z)-Tetracosatetraenoyl Coenzyme A -> CoA + Cholesterol-Ester-9,12,15,18-Tetraco in the endoplasmic_reticulum. Acyl Coenzyme A:Cholesterol O-Acyltransferase (EC 2.3.1.26), encoded by SOAT1 or SOAT2.
- H2O + Cholesterol-Ester-9,12,15,18-Tetraco -> H+ + Cholesterol + 9Z,12Z,15Z,18Z-Tetracosatetraenoic Acid in the endoplasmic_reticulum. Steryl-Ester Acylhydrolase (EC 3.1.1.13), encoded by LIPA or CEL.
- Cholesterol + Tetracosa-6,9,12,15,18-All-Cis-Pentaenoyl Coenzyme A -> CoA + Cholesterol-Ester-6,9,12,15,18-Tetraco in the endoplasmic_reticulum. Acyl Coenzyme A:Cholesterol O-Acyltransferase (EC 2.3.1.26), encoded by SOAT1 or SOAT2.
- H2O + Cholesterol-Ester-6,9,12,15,18-Tetraco -> H+ + Cholesterol + 6Z,9Z,12Z,15Z,18Z-Tetracosapentaenoic Acid in the endoplasmic_reticulum. Steryl-Ester Acylhydrolase (EC 3.1.1.13), encoded by LIPA or CEL.
- Cholesterol + (4Z,7Z,10Z,13Z,16Z)-Docosapentaenoyl Coenzyme A -> CoA + Cholesterol-Ester-4,7,10,13,16-Docosa in the endoplasmic_reticulum. Acyl Coenzyme A:Cholesterol O-Acyltransferase (EC 2.3.1.26), encoded by SOAT1 or SOAT2.
- H2O + Cholesterol-Ester-4,7,10,13,16-Docosa -> H+ + Cholesterol + (4Z,7Z,10Z,13Z,16Z)-Docosa-4,7,10,13,16-Pentaenoic Acid in the endoplasmic_reticulum. Steryl-Ester Acylhydrolase (EC 3.1.1.13), encoded by LIPA or CEL.
- Cholesterol + (11Z,14Z)-Icosadienoyl Coenzyme A -> CoA + Cholest-5-En-3Beta-Yl (11Z,14Z-Eicosadienoate) in the endoplasmic_reticulum. Acyl Coenzyme A:Cholesterol O-Acyltransferase (EC 2.3.1.26), encoded by SOAT1 or SOAT2.
- H2O + Cholest-5-En-3Beta-Yl (11Z,14Z-Eicosadienoate) -> H+ + Cholesterol + 11Z,14Z-Eicosadienoic Acid in the endoplasmic_reticulum. Steryl-Ester Acylhydrolase (EC 3.1.1.13), encoded by LIPA or CEL.
- Cholesterol + 13Z,16Z-Docosadienoyl Coenzyme A -> CoA + Cholest-5-En-3Beta-Yl (13Z,16Z-Docosadienoate) in the endoplasmic_reticulum. Acyl Coenzyme A:Cholesterol O-Acyltransferase (EC 2.3.1.26), encoded by SOAT1 or SOAT2.
- H2O + Cholest-5-En-3Beta-Yl (13Z,16Z-Docosadienoate) -> H+ + Cholesterol + 13Z,16Z-Docosadienoic Acid in the endoplasmic_reticulum. Steryl-Ester Acylhydrolase (EC 3.1.1.13), encoded by LIPA or CEL.
- Zymosterol -> 5Alpha-Cholesta-7,24-Dien-3Beta-Ol in the endoplasmic_reticulum. 3-Beta-Hydroxysteroid-Delta (8), Delta (7)-Isomerase (EC 5.3.3.5), encoded by EBP. PMID 10391219. involved in lanosterol -> cholesterol pathway NJ
- Oxygen + 3-Keto-4-Methylzymosterol + NAD+ -> H+ + CO2 + NADH + Zymosterol Intermediate 2 in the endoplasmic_reticulum. C-4 Methyl Sterol Oxidase, encoded by MSMO1 or NSDHL.
- 4Alpha-Methylzymosterol-4-Carboxylate + NAD+ -> H+ + CO2 + 3-Keto-4-Methylzymosterol + NADH in the endoplasmic_reticulum. C-3 Sterol Dehydrogenase (4-Methylzymosterol) (EC 5.3.3.1), encoded by NSDHL. PMID 12829805. NCD ER version NJ
- Cholesta-5,7-Dien-3Beta-Ol + H+ + NADPH -> NADP+ + Cholesterol in the endoplasmic_reticulum. 7-Dehydrocholesterol Reductase (EC 1.3.1.21), encoded by DHCR7. PMID 15670717.
- H2O + Acetyl Coenzyme A + Acetoacetyl Coenzyme A -> H+ + CoA + Hydroxymethylglutaryl Coenzyme A in the cytoplasm. Hydroxymethylglutaryl Coenzyme A Synthase (Ir) (EC 4.1.3.5), encoded by HMGCS1 or HMGCS1. PMID 1358203.
- 2 NADP+ + CoA + (R)-Mevalonate <-> 2 H+ + 2 NADPH + Hydroxymethylglutaryl Coenzyme A in the cytoplasm. (R)-Mevalonate:NADP+ Oxidoreductase (Coa Acylating) (EC 1.1.1.34), encoded by HMGCR. PMID 10698924, 11108725, 12454262, 3745272, 3883347.
- Hydroxymethylglutaryl Coenzyme A -> Acetyl Coenzyme A + Acetoacetate in the peroxisome. Hydroxymethylglutaryl Coenzyme A Lyase (EC 4.1.3.4), encoded by HMGCL. PMID 11111079. TV NJ added peroxisomal version - see Olivier Biochimica et Biophysica Act 1529 (2000) 89-102
- 2 Acetyl Coenzyme A -> CoA + Acetoacetyl Coenzyme A in the peroxisome. Acetyl Coenzyme A C-Acetyltransferase (EC 2.3.1.9), encoded by KRT17. PMID 11108725. NCD NJ - added peroxisomal version
- H+ + CoA + Hydroxymethylglutaryl Coenzyme A <-> Acetyl Coenzyme A + Acetoacetyl Coenzyme A + H2O in the peroxisome. (S)-3-Hydroxy-3-Methylglutaryl Coenzyme A Acetoacetyl Coenzyme A-Lyase (Coa-Acetylating) Synthesis And Degradation of Ketone Bodies Valine, Leucine And Isoleucine Degradation (EC 2.3.3.10), encoded by HMGCS1. PMID 11087424, 11108725, 1358203, 7893153.
- H+ + NADPH + 2 Farnesyl Diphosphate -> NADP+ + 2 Diphosphate + Squalene in the endoplasmic_reticulum. Squalene Synthase (EC 2.5.1.21), encoded by FDFT1. PMID 1318747.
- Oxygen + H+ + NADPH + Squalene -> H2O + NADP+ + Squalene 2,3-Epoxide in the endoplasmic_reticulum. Squalene Epoxidase, Endoplasmic Reticular (NADP) (EC 1.14.99.7), encoded by SQLE. PMID 1964954.
- Squalene 2,3-Epoxide -> Lanosterol in the endoplasmic_reticulum. Lanosterol Synthase (EC 5.4.99.7), encoded by LSS. PMID 17925399, 17925400, 18830876, 18830877. NCD ER version - NJ
- 3 Oxygen + 2 H+ + 3 NADPH + Lanosterol <-> 4 H2O + 3 NADP+ + 4,4-Dimethyl-5Alpha-Cholesta-8,14,24-Trien-3Beta-Ol + Formate in the endoplasmic_reticulum. Lanosterol, NADPH:Oxygen Oxidoreductase (14-Methyl Cleaving) (EC 1.14.13.70), encoded by CYP51A1. PMID 11969204, 7946524.
- NADP+ + 14-Demethyllanosterol <-> H+ + NADPH + 4,4-Dimethyl-5Alpha-Cholesta-8,14,24-Trien-3Beta-Ol in the endoplasmic_reticulum. 4, 4-Dimethyl-5A-Cholesta-8, 24-Dien-3B-Ol:NADP+ D14-Oxidoreductase (EC 1.3.1.70), encoded by TM7SF2. PMID 11969204, 7946524.
- H+ + NADPH + Presqualene Diphosphate <-> NADP+ + Diphosphate + Squalene in the endoplasmic_reticulum. Presqualene Diphosphate:Farnesyl-Diphosphate Farnesyltransferase (EC 2.5.1.21), encoded by FDFT1. PMID 10449533, 1527001, 7864626, 8509416.
- 2 Farnesyl Diphosphate <-> Diphosphate + Presqualene Diphosphate in the endoplasmic_reticulum. Farnesyl-Diphosphate:Farnesyl-Diphosphate Farnesyltransferase (EC 2.5.1.21), encoded by FDFT1. PMID 11108725, 1527001, 17180682, 7864626, 8509416.
- H2O + 1-Gamma-Linolenoyl-Cholesterol, Cholesterol-Ester (18:3, Delta 6, 9, 12) -> H+ + Cholesterol + Gamma-Linolenate in the lysosome. Hydrolysis of 1-Gamma-Linolenoyl-Cholesterol, Cholesterol-Ester (18:3, Delta 6, 9, 12) (EC 3.1.1.13), encoded by LIPA or CEL. PMID 377822. Hepatic cholesterol esterifying and cholesterol ester hydrolysing enzymes were characterized long ago in the rat [40]. This enzyme has maximal hydrolysing activity at pH 4.5-5.0, with some tailing to neutral pH. The hydrolase requires no co-factors, is stimulated by low concentrations of the surfactant Triton X-100, and is inhibited by sulfhydryl-blocking agents [21]. Stokke subsequently established that this acid cholesterol ester hydrolase (CEH) is of lysosomal origin in the calf, and presumably also in man [22].
- H2O + 1-Linoleoyl-Cholesterol, Cholesterol-Ester (18:2, Delta 9, 12) -> H+ + Cholesterol + Linoleate in the lysosome. Hydrolysis of 1-Linoleoyl-Cholesterol, Cholesterol-Ester (18:2, Delta 9, 12) (EC 3.1.1.13), encoded by LIPA or CEL. PMID 377822. Hepatic cholesterol esterifying and cholesterol ester hydrolysing enzymes were characterized long ago in the rat [40]. This enzyme has maximal hydrolysing activity at pH 4.5-5.0, with some tailing to neutral pH. The hydrolase requires No co-factors, is stimulated by low concentrations of the surfactant Triton X-100, and is inhibited by sulfhydryl-blocking agents [21]. Stokke subsequently established that this acid cholesterol ester hydrolase (CEH) is of lysosomal origin in the calf, and presumably also in man [22].
- H2O + 1-Vaccenoyl-Cholesterol, Cholesterol-Ester (18:1, Delta 11) -> H+ + Cholesterol + Vaccenic Acid in the lysosome. Hydrolysis of 1-Vaccenoyl-Cholesterol, Cholesterol-Ester (18:1, Delta 11) (EC 3.1.1.13), encoded by LIPA or CEL. PMID 377822. Hepatic cholesterol esterifying and cholesterol ester hydrolysing enzymes were characterized long ago in the rat [40]. This enzyme has maximal hydrolysing activity at pH 4.5-5.0, with some tailing to neutral pH. The hydrolase requires No co-factors, is stimulated by low concentrations of the surfactant Triton X-100, and is inhibited by sulfhydryl-blocking agents [21]. Stokke subsequently established that this acid cholesterol ester hydrolase (CEH) is of lysosomal origin in the calf, and presumably also in man [22].